Cardiolipin Biosynthesis CL(12:0/16:0/18:1(11Z)/22:0) (SMP0006435, PW007233)

Organism: Saccharomyces cerevisiae
Category: Metabolite Pathway / Metabolic

Description:
The biosynthesis of cardiolipin (CL) begins in the endoplasmic reticulum. Glycerone phosphate interacts with an NADPH resulting in the release of NADP and glycerol 3-phosphate. Glycerol 3-phosphate reacts with glycerol-3-phosphate O-acyltransferase resulting in the release of 1-acyl-sn-glycerol 3-phosphate (lysophosphatidic acid or LysoPA). The resulting compound reacts with an acyl-CoA via lysophosphatidate acyltransferase, resulting in the release of a phosphatidic acid (PA or 1,2-diacyl-sn-glycerol 3-phosphate). Phosphatidic acid is transported to the mitochondrial outer membrane. Once in, it gets transported into the mitochondrial inner membrane. The phosphatidic acid reacts with cytidine triphosphate through a phosphatidate cytidyltransferase resulting in the release of a CDP-diacylglycerol (CDP-DG). The resulting compound reacts with a glycerol 3-phosphate through a CDP-diacylglycerol-glycerol-3-phosphate 3-phosphatidyltransferase resulting in the release of cytidine monophosphate and phosphatidylglycerophosphate (PGP). PGP reacts with phosphatidylglycerophosphatase GEP4 resulting in the release of phosphatidylglycerol (PG). PG reacts with a CDP-DG through a cardiolipin synthase resulting in the release of CL and cytidine monophosphate. Cardiolipin remodelling begins with the removal of an acyl chain to form 1-monolysocardiolipin (1-MLCL) via the lipase Cld1p. This is followed by the enzyme Taz1p transferring an acyl chain from a phospholipid (e.g. phosphatidylcholine) to reform cardiolipin.

Reactions and transport:
1. Hydrogen Ion + Glycerone phosphate + NADPH => NADP + Glycerol 3-phosphate
2. (2E)-Hexadecenoyl-CoA + Glycerol 3-phosphate => Coenzyme A + 1-palmitoylglycerol 3-phosphate; catalyst: Glycerol-3-phosphate O-acyltransferase (GPT2, SCT1)
3. Palmityl-CoA + 1-palmitoylglycerol 3-phosphate => Coenzyme A + PA(12:0/16:0); catalyst: oleoyl-CoA: lysophosphatidate acyltransferase (LOA1, ALE1, TGL4, SLC1, TGL5)
4. Transport: PA(12:0/16:0) [Mitochondrial Outer Membrane] => PA(12:0/16:0) [Inner Membrane]; transporter: Ups1/Mdm35p heterodimer (UPS1, MDM35)
5. Transport: PA(12:0/16:0) [Endoplasmic Reticulum] => PA(12:0/16:0) [Mitochondrial Outer Membrane]; transporter: ERMES COMPLEX (MMM1, MDM12, MDM10, MDM34)
6. PA(12:0/16:0) + Cytidine triphosphate + Hydrogen Ion => CDP-DG(12:0/16:0) + Pyrophosphate; catalyst: Phosphatidate cytidylyltransferase (CDS1, TAM41); EC 2.7.7.41
7. CDP-DG(12:0/16:0) + Glycerol 3-phosphate => Cytidine monophosphate + PGP(16:0/16:0) + Hydrogen Ion; catalyst: CDP-diacylglycerol--glycerol-3-phosphate 3-phosphatidyltransferase (PGS1); EC 2.7.8.5
8. Water + PGP(16:0/16:0) => PG(16:0/16:0) + Phosphate; catalyst: Phosphatidylglycerophosphatase GEP4, mitochondrial (GEP4); EC 3.1.3.27
9. PG(16:0/16:0) + CDP-DG(18:1(11Z)/22:0) => Cytidine monophosphate + Hydrogen Ion + CL(12:0/16:0/18:1(11Z)/22:0); catalyst: Cardiolipin synthase (CMP-forming) (CRD1); EC 2.7.8.41
10. CL(12:0/16:0/18:1(11Z)/22:0) => CL(12:0/16:0/18:1(11Z)/22:0) (the change is not specified)
11. CL(12:0/16:0/18:1(11Z)/22:0) => 1-MLCL(0:0/16:0/16:0/16:0); catalyst: lipase Cldp1 (CENPK1137D_3078)
12. 1-MLCL(0:0/16:0/16:0/16:0) => 2-MLCL(16:0/16:0/16:0/0:0)
13. 2-MLCL(16:0/16:0/16:0/0:0) => 2-MLCL(16:0/16:0/16:0/0:0) (the change is not specified)
14. 2-MLCL(16:0/16:0/16:0/0:0) => CL(12:0/16:0/18:1(11Z)/22:0); catalyst: transacylase Taz1p (CENPK1137D_1833)

Proteins:
Glycerol-3-phosphate O-acyltransferase 2 (GPT2, P36148); Glycerol-3-phosphate O-acyltransferase 1 (SCT1, P32784); acyl-CoA:lyso-phospholipid acyltransferase (ALE1, Q08548); Probable 1-acyl-sn-glycerol-3-phosphate acyltransferase (SLC1, P33333); Lipase 4 (TGL4, P36165); Lysophosphatidic acid:oleoyl-CoA acyltransferase 1 (LOA1, Q06508); Lipase 5 (TGL5, Q12043); CDP-diacylglycerol--glycerol-3-phosphate 3-phosphatidyltransferase (PGS1, P25578); Phosphatidate cytidylyltransferase, mitochondrial (TAM41, P53230); Phosphatidylglycerophosphatase GEP4, mitochondrial (GEP4, P38812); Protein UPS1, mitochondrial (UPS1, Q05776); Mitochondrial distribution and morphology protein 34 (MDM34, P53083); Phosphatidate cytidylyltransferase (CDS1, P38221); Mitochondrial distribution and morphology protein 35 (MDM35, O60200); Maintenance of mitochondrial morphology protein 1 (MMM1, P41800); Mitochondrial distribution and morphology protein 10 (MDM10, P18409); Mitochondrial distribution and morphology protein 12 (MDM12, Q92328); Cardiolipin synthase (CMP-forming) (CRD1, Q07560); lipase Cldp1 (CENPK1137D_3078, N1P9W4); transacylase Taz1p (CENPK1137D_1833, N1NWI7)

Metabolites:
(2E)-Hexadecenoyl-CoA; 1-MLCL(0:0/16:0/16:0/16:0); 1-palmitoylglycerol 3-phosphate; 2-MLCL(16:0/16:0/16:0/0:0); CDP-DG(12:0/16:0); CDP-DG(18:1(11Z)/22:0); CL(12:0/16:0/18:1(11Z)/22:0); Coenzyme A; Cytidine monophosphate; Cytidine triphosphate; Glycerol 3-phosphate; Glycerone phosphate; Hydrogen Ion; NADP; NADPH; PA(12:0/16:0); PG(16:0/16:0); PGP(16:0/16:0); Palmityl-CoA; Phosphate; Pyrophosphate; Water

References:
PMID 8196651, PMID 7961476, PMID 15210723, PMID 7476212, PMID 8789261, PMID 9169874, PMID 11544256, PMID 8196765, PMID 24374639, PMID 7608137, PMID 1332308, PMID 8972579, PMID 8203164